Vitamin A metabolism in Escherichia coli 99 1805
Subsystem of AGORA2 Escherichia coli 99 1805, a genome-scale metabolic model of Escherichia coli 99 1805, version 2.01. It holds 4 reactions and 9 genes.

1. Retinol Dehydrogenase (All-Trans) (RDH1), EC 1.1.1.1, 1.1.1.105
   NAD+ + All-trans-Retinol ⇌ H+ + NADH + All-trans-Retinal  (cytosol)
   Genes: BC69_RS08095 or BC69_RS25020 or BC69_RS21125 or BC69_RS09340 or BC69_RS02230
   Rhea 21287; KEGG R02124; MetaNetX MNXR103439

2. Retinol Isomerase (11-Cis) (RETI1), EC 5.2.1.7
   All-trans-Retinol ⇌ 11-cis-retinol  (cytosol)
   Genes: WP_001216325.1
   MetaNetX MNXR104002

3. Long-Chain-Alcohol O-Fatty-Acyltransferase (HMR_6671), EC 2.3.1.75, 2.3.1.76, 2.3.1.135
   Palmitoyl-CoA (n-C16:0CoA) + 11-cis-retinol ⇌ 11-Cis-Retinyl-Palmitate + CoA  (cytosol)
   Genes: BC69_RS14205 or WP_000086716.1 or WP_000582946.1
   KEGG R08381

4. Acyl-CoA:retinol O-acyltransferase (RTNLAT)
   Acyl coenzyme A + All-trans-Retinol ⇌ Retinyl Ester + CoA + H+  (cytosol)
   Genes: WP_000582946.1 or WP_000086716.1 or BC69_RS14205